Folate biosynthesis in Lactiplantibacillus plantarum
Subsystem of Lactobacillus plantarum strain LPL-1 (Tjmoutinho/Lactobacillus), a genome-scale metabolic model of Lactiplantibacillus plantarum. It holds 10 reactions and 8 genes.
The model file names no subsystems; reactions are grouped by the subsystem or pathway that their identifiers have in BiGG, VMH, KEGG or MetaCyc, so a group may be only a fragment of its pathway.

1. 2-amino-4-hydroxy-6-(D-erythro-1,2,3-trihydroxypropyl)-7,8-dihydropteridine glycolaldehyde-lyase (rxn02504_c), EC 4.1.2.25
   Dihydroneopterin <=> Glycolaldehyde + 6-hydroxymethyl dihydropterin  (cytosol)
   Genes: 1590_._482_._peg_._241

2. ATP:2-amino-4-hydroxy-6-hydroxymethyl-7,8-dihydropteridine 6'-pyrophosphotransferase (rxn02503_c), EC 2.7.6.3
   ATP + 6-hydroxymethyl dihydropterin <=> AMP + H+ + 2-Amino-4-hydroxy-6-hydroxymethyl-7-8-dihydropteridinediphosphate  (cytosol)
   Genes: 1590_._482_._peg_._242

3. 2-amino-4-hydroxy-6-hydroxymethyl-7,8-dihydropteridine-diphosphate:4-aminobenzoate 2-amino-4-hydroxydihydropteridine-6-methenyltransferase (rxn02201_c), EC 2.5.1.15
   ABEE + 2-Amino-4-hydroxy-6-hydroxymethyl-7-8-dihydropteridinediphosphate => PPi + H+ + Dihydropteroate  (cytosol)
   Genes: 1590_._482_._peg_._246 or 1590_._482_._peg_._1317

4. 2-amino-4-hydroxy-6-hydroxymethyl-7,8-dihydropteridine:4-aminobenzoate 2-amino-4-hydroxydihydropteridine-6-methenyltransferase (rxn02200_c), EC 2.5.1.15
   ABEE + 6-hydroxymethyl dihydropterin <=> H2O + Dihydropteroate  (cytosol)
   Genes: 1590_._482_._peg_._246 or 1590_._482_._peg_._1317

5. 7,8-dihydropteroate:L-glutamate ligase (ADP-forming) (rxn01603_c), EC 6.3.2.12, 6.3.2.17
   ATP + L-Glutamate + Dihydropteroate => ADP + Phosphate + H+ + Dihydrofolate  (cytosol)
   Genes: (1590_._482_._peg_._1068 or 1590_._482_._peg_._244) and (1590_._482_._peg_._1068 or 1590_._482_._peg_._244)

6. GTP 8,9-hydrolase (rxn00302_c), EC 3.5.4.16
   H2O + GTP => Formamidopyrimidine nucleoside triphosphate  (cytosol)
   Genes: 1590_._482_._peg_._243 or 1590_._482_._peg_._216

7. formamidopyrimidine nucleoside triphosphate amidohydrolase (rxn03419_c), EC 3.5.4.16
   H2O + Formamidopyrimidine nucleoside triphosphate <=> Formate + H+ + 2,5-Diaminopyrimidine nucleoside triphosphate  (cytosol)
   Genes: 1590_._482_._peg_._243 or 1590_._482_._peg_._216

8. 2,5-Diaminopyrimidine nucleoside triphosphate mutase (rxn03421_c), EC 3.5.4.16
   2,5-Diaminopyrimidine nucleoside triphosphate <=> 2,5-Diamino-6-(5'-triphosphoryl-3',4'-trihydroxy-2'-oxopentyl)- amino-4-oxopyrimidine  (cytosol)
   Genes: 1590_._482_._peg_._243 or 1590_._482_._peg_._216

9. 2-Amino-4-hydroxy-6-(erythro-1,2,3-trihydroxypropyl) dihydropteridine triphosphate hydrolase (rxn03174_c), EC 3.5.4.16
   2,5-Diamino-6-(5'-triphosphoryl-3',4'-trihydroxy-2'-oxopentyl)- amino-4-oxopyrimidine => H2O + 7,8-Dihydroneopterin 3'-triphosphate  (cytosol)
   Genes: 1590_._482_._peg_._243 or 1590_._482_._peg_._216

10. Tetrahydrofolate:L-glutamate gamma-ligase (ADP-forming) (rxn00689_c), EC 6.3.2.17
   ATP + L-Glutamate + Tetrahydrofolate => ADP + Phosphate + H+ + THF-L-glutamate  (cytosol)
   Genes: (1590_._482_._peg_._1068 or 1590_._482_._peg_._244) and (1590_._482_._peg_._1068 or 1590_._482_._peg_._244)